One subsystem of AGORA2 Kluyvera cryocrescens L2, a genome-scale metabolic model of Kluyvera cryocrescens L2, version 2.01: 8 reactions and 13 genes.
Reactions are grouped by the subsystem they have in other AGORA2 strains.

1. (5-Glutamyl)-peptide:amino-acid 5-glutamyltransferase, EC 2.3.2.2
   L-3-Cyanoalanine + L-glutamate + H+ <-> gamma-Glutamyl-beta-cyanoalanine + H2O  (cytoplasm)
   Genes: KP80_RS06925 or KP80_RS01665

2. (5-Glutamyl)-peptide:amino-acid 5-glutamyltransferase, EC 2.3.2.2
   L-3-Cyanoalanine + L-glutamate + 2 H+ -> gamma-Glutamyl-3-aminopropiononitrile + CO2 + H2O  (cytoplasm)
   Genes: KP80_RS01665 or KP80_RS06925

3. Alanyl Aminopeptidase (Cys-Gly), EC 3.4.11.1, 3.4.11.2, 3.4.11.23, 3.4.13.-, 3.4.13.18
   L-cysteinylglycine + H2O -> L-cysteine + Glycine  (cytoplasm)
   Genes: KP80_RS20040 or KP80_RS04125 or KP80_RS04560 or KP80_RS12905 or KP80_RS14525 or KP80_RS13940 or KP80_RS03925 or KP80_RS13940

4. Gamma-Glutamylcysteine Synthetase, EC 6.3.2.2
   ATP + L-cysteine + L-glutamate -> ADP + gamma-L-Glutamyl-L-cysteine + H+ + phosphate  (cytoplasm)
   Genes: KP80_RS15135

5. Glutathione Synthetase, EC 6.3.2.3
   ATP + gamma-L-Glutamyl-L-cysteine + Glycine -> ADP + Reduced glutathione + H+ + phosphate  (cytoplasm)
   Genes: KP80_RS02195

6. Glutathione Peroxidase, EC 1.11.1.9
   2 Reduced glutathione + Hydrogen peroxide -> Oxidized glutathione + 2 H2O  (cytoplasm)
   Genes: KP80_RS14865

7. glutathione disulfide reductase, EC 1.8.1.7
   2 Reduced glutathione + NADP+ <-> Oxidized glutathione + H+ + NADPH  (cytoplasm)
   Genes: KP80_RS07205

8. Gamma-glutamyltransferase, EC 2.3.2.2
   L-cysteinylglycine + L-glutamate -> Reduced glutathione + H2O  (cytoplasm)
   Genes: KP80_RS06925 or KP80_RS01665

Genes: KP80_RS06925, KP80_RS01665, KP80_RS20040, KP80_RS04125, KP80_RS04560, KP80_RS12905, KP80_RS14525, KP80_RS13940, KP80_RS03925, KP80_RS15135, KP80_RS14865, KP80_RS07205, KP80_RS02195

Subsystem: Glutathione metabolism